A KEGG organism pathway
Organism: Paraburkholderia sp. SOS3 (Prokaryotes > Bacteria > Betaproteobacteria > Paraburkholderia)
The steps and any description are KEGG's general ones. This genome's genes are matched to them by orthology.
Only part of this genome's gene assignments is listed here. (part 6 of 10)

Reaction sequence 84:
3) D-Altronate <=> 2-Dehydro-3-deoxy-D-gluconate. D-Altronate <=> 2-Dehydro-3-deoxy-D-gluconate + H2O (R01540, EC 4.2.1.7). Catalysed by altronate dehydratase large subunit: BTO02_20905.
4) 2-Dehydro-3-deoxy-D-gluconate <=> 2-Dehydro-3-deoxy-6-phospho-D-gluconate. ATP + 2-Dehydro-3-deoxy-D-gluconate <=> ADP + 2-Dehydro-3-deoxy-6-phospho-D-gluconate (R01541, EC 2.7.1.45). Catalysed by 2-dehydro-3-deoxygluconokinase: BTO02_05500, BTO02_12465.
5) 2-Dehydro-3-deoxy-6-phospho-D-gluconate <=> Pyruvate + D-Glyceraldehyde 3-phosphate. Reaction R05605 (BTO02_17840), as in step 4 of reaction sequence 44.

Reaction sequence 85 (genes listed for only part of it):
1) Acetyl-CoA <=> Malonyl-CoA. ATP + Acetyl-CoA + HCO3- <=> ADP + Orthophosphate + Malonyl-CoA (R00742, EC 6.4.1.2). Catalysed by acetyl-CoA carboxylase, biotin carboxylase subunit: BTO02_18085; acetyl-CoA carboxylase carboxyl transferase subunit alpha: BTO02_09430; acetyl-CoA carboxylase carboxyl transferase subunit beta: BTO02_20475.
2) Malonyl-CoA <=> Malonyl-[acyl-carrier protein]. Malonyl-CoA + Acyl-carrier protein <=> CoA + Malonyl-[acyl-carrier protein] (R01626, EC 2.3.1.39). Catalysed by [acyl-carrier-protein] S-malonyltransferase: BTO02_15260.
3) From the substrate of step 1: Acetyl-CoA <=> Acetyl-[acyl-carrier protein]. Reaction R01624.
4) Acetyl-[acyl-carrier protein] + Malonyl-[acyl-carrier protein] <=> Acetoacetyl-[acp]. Reaction R04355 (BTO02_15885, BTO02_15905, BTO02_15245, BTO02_15890), as in step 1 of reaction sequence 1.
- Alternative to steps 3-4: Acetyl-CoA + Malonyl-[acyl-carrier protein] <=> Acetoacetyl-[acp]. Acetyl-CoA + Malonyl-[acyl-carrier protein] <=> Acetoacetyl-[acp] + CoA + CO2 (R10707, EC 2.3.1.180). Catalysed by 3-oxoacyl-[acyl-carrier-protein] synthase III: BTO02_15265, BTO02_25430, BTO02_32575.

Reaction sequence 86 (genes listed for only part of it):
1) Acetyl-CoA <=> Acetoacetyl-CoA. Reaction R00238 (BTO02_02010, BTO02_12460, BTO02_12495, BTO02_24690, BTO02_03040), as in step 28 of reaction sequence 2.
2) Acetoacetyl-CoA + Acetyl-CoA <=> (S)-3-Hydroxy-3-methylglutaryl-CoA. Reaction R01978.
3) (S)-3-Hydroxy-3-methylglutaryl-CoA <=> Acetoacetate + Acetyl-CoA. Reaction R01360 (BTO02_01950, BTO02_05815, BTO02_21160), as in step 8 of reaction sequence 79.
4) Acetoacetate <=> (R)-3-Hydroxybutanoate. (R)-3-Hydroxybutanoate + NAD+ <=> Acetoacetate + NADH + H+ (R01361, EC 1.1.1.30). Catalysed by 3-hydroxybutyrate dehydrogenase: BTO02_14125, BTO02_17265, BTO02_31240.
5) From the product of step 3: Acetoacetate <=> Acetone. Acetoacetate <=> Acetone + CO2 (R01366, EC 4.1.1.4). Catalysed by acetoacetate decarboxylase: BTO02_31245.

Reaction sequence 87 (genes listed for only part of it):
1) L-Arginine <=> Agmatine. L-Arginine <=> Agmatine + CO2 (R00566, EC 4.1.1.19). Catalysed by arginine decarboxylase: BTO02_07820.
2) Agmatine <=> Putrescine. Agmatine + H2O <=> Putrescine + Urea (R01157, EC 3.5.3.11). Catalysed by agmatinase: BTO02_25545.
3) New starting compound: S-Adenosyl-L-methionine <=> S-Adenosylmethioninamine. Reaction R00178.
4) S-Adenosylmethioninamine + Putrescine <=> Spermidine. Reaction R01920 (BTO02_17930), as in step 3 of reaction sequence 75.

Reaction sequence 88 (genes listed for only part of it):
1) Tetrahydrofolate <=> 5,10-Methylenetetrahydrofolate. Reaction R00945 (glyA), as in step 6 of reaction sequence 69.
2) 5,10-Methylenetetrahydrofolate <=> 5,10-Methenyltetrahydrofolate. 5,10-Methylenetetrahydrofolate + NADP+ <=> 5,10-Methenyltetrahydrofolate + NADPH (R01220, EC 1.5.1.5). Catalysed by methylenetetrahydrofolate dehydrogenase (NADP+) / methenyltetrahydrofolate cyclohydrolase: BTO02_08985.
3) 5,10-Methenyltetrahydrofolate <=> 10-Formyltetrahydrofolate. 5,10-Methenyltetrahydrofolate + H2O <=> 10-Formyltetrahydrofolate + H+ (R01655, EC 3.5.4.9). Catalysed by methylenetetrahydrofolate dehydrogenase (NADP+) / methenyltetrahydrofolate cyclohydrolase: BTO02_08985.
4) 10-Formyltetrahydrofolate <=> Tetrahydrofolate. Reaction R00943.

Reaction sequence 89 (genes listed for only part of it):
1) Pyruvate <=> (R)-2-Methylmalate. Reaction R07399.
2) (R)-2-Methylmalate <=> 2-Methylmaleate. (R)-2-Methylmalate <=> 2-Methylmaleate + H2O (R03896, EC 4.2.1.35). Catalysed by 3-isopropylmalate/(R)-2-methylmalate dehydratase large subunit: BTO02_04350, BTO02_20525; 3-isopropylmalate/(R)-2-methylmalate dehydratase small subunit: BTO02_04345, BTO02_20520.
3) 2-Methylmaleate <=> D-erythro-3-Methylmalate. 2-Methylmaleate + H2O <=> D-erythro-3-Methylmalate (R03898, EC 4.2.1.35). Catalysed by 3-isopropylmalate/(R)-2-methylmalate dehydratase large subunit: BTO02_04350, BTO02_20525; 3-isopropylmalate/(R)-2-methylmalate dehydratase small subunit: BTO02_04345, BTO02_20520.
4) D-erythro-3-Methylmalate <=> 2-Oxobutanoate. 2-Oxobutanoate + CO2 + NADH + H+ <=> D-erythro-3-Methylmalate + NAD+ (R00994, EC 1.1.1.85). Catalysed by 3-isopropylmalate dehydrogenase: BTO02_20515.

Reaction sequence 90 (genes listed for only part of it):
1) Betaine <=> N,N-Dimethylglycine. Reaction R13016.
2) N,N-Dimethylglycine <=> Sarcosine. Reaction R01564 or R01565 or R13028.
3) Sarcosine <=> Glycine. Sarcosine + H2O + Oxygen <=> Glycine + Formaldehyde + Hydrogen peroxide (R00610, EC 1.5.3.1). Catalysed by sarcosine oxidase: BTO02_06135.
4) Glycine <=> L-Serine. Reaction R00945 (glyA), as in step 6 of reaction sequence 69.
5) L-Serine <=> Pyruvate. L-Serine <=> Pyruvate + Ammonia (R00220, EC 4.3.1.17, 4.3.1.19). Catalysed by L-serine dehydratase: BTO02_00265; threonine dehydratase: BTO02_02960, BTO02_12365, BTO02_27245.

Reaction sequence 91 (genes listed for only part of it):
1) D-Glyceraldehyde 3-phosphate <=> (5-Formylfuran-3-yl)methyl phosphate. (5-Formylfuran-3-yl)methyl phosphate + Orthophosphate + 2 H2O <=> 2 D-Glyceraldehyde 3-phosphate (R10935, EC 4.2.3.153). Catalysed by (5-formylfuran-3-yl)methyl phosphate synthase: BTO02_23555.
2) (5-Formylfuran-3-yl)methyl phosphate <=> [5-(Aminomethyl)furan-3-yl]methyl phosphate. Reaction R11038.
3) [5-(Aminomethyl)furan-3-yl]methyl phosphate <=> [5-(Aminomethyl)furan-3-yl]methyl diphosphate. Reaction R11039.
4) New starting compound: L-Tyrosine <=> Tyramine. Reaction R00736.
5) Tyramine <=> gamma-Glutamyltyramine. ATP + Tyramine + L-Glutamate <=> ADP + Orthophosphate + gamma-Glutamyltyramine (R10902, EC 6.3.4.24). Catalysed by tyramine---L-glutamate ligase: BTO02_23540.
6) [5-(Aminomethyl)furan-3-yl]methyl diphosphate + gamma-Glutamyltyramine <=> (4-{4-[2-(gamma-L-Glutamylamino)ethyl]phenoxymethyl}furan-2-yl)methanamine. [5-(Aminomethyl)furan-3-yl]methyl diphosphate + gamma-Glutamyltyramine <=> (4-{4-[2-(gamma-L-Glutamylamino)ethyl]phenoxymethyl}furan-2-yl)methanamine + Diphosphate (R11040, EC 2.5.1.131). Catalysed by (4-(4-[2-(gamma-L-glutamylamino)ethyl]phenoxymethyl)furan-2-yl)methanamine synthase: BTO02_23545.

Reaction sequence 92 (genes listed for only part of it):
1) 5-(2-Hydroxyethyl)-4-methylthiazole <=> 4-Methyl-5-(2-phosphooxyethyl)thiazole. Reaction R04448.
2) New starting compound: 4-Amino-5-hydroxymethyl-2-methylpyrimidine <=> 4-Amino-2-methyl-5-(phosphooxymethyl)pyrimidine. ATP + 4-Amino-5-hydroxymethyl-2-methylpyrimidine <=> ADP + 4-Amino-2-methyl-5-(phosphooxymethyl)pyrimidine (R03471, EC 2.7.1.49). Catalysed by hydroxymethylpyrimidine/phosphomethylpyrimidine kinase: BTO02_06880, BTO02_09670.
3) 4-Amino-2-methyl-5-(phosphooxymethyl)pyrimidine <=> 4-Amino-5-hydroxymethyl-2-methylpyrimidine diphosphate. Reaction R04509 (BTO02_06880, BTO02_09670), as in step 7 of reaction sequence 80.
4) 4-Amino-5-hydroxymethyl-2-methylpyrimidine diphosphate + 4-Methyl-5-(2-phosphooxyethyl)thiazole <=> Thiamin monophosphate. 4-Amino-5-hydroxymethyl-2-methylpyrimidine diphosphate + 4-Methyl-5-(2-phosphooxyethyl)thiazole <=> Diphosphate + Thiamin monophosphate (R03223, EC 2.5.1.3). Catalysed by thiamine-phosphate pyrophosphorylase: BTO02_18845.

Reaction sequence 93 (genes listed for only part of it):
1) Dimethylallyl diphosphate + Isopentenyl diphosphate <=> Geranyl diphosphate. Dimethylallyl diphosphate + Isopentenyl diphosphate <=> Diphosphate + Geranyl diphosphate (R01658, EC 2.5.1.1). Catalysed by farnesyl diphosphate synthase: BTO02_20230.
2) Geranyl diphosphate + Isopentenyl diphosphate <=> trans,trans-Farnesyl diphosphate. Geranyl diphosphate + Isopentenyl diphosphate <=> Diphosphate + trans,trans-Farnesyl diphosphate (R02003, EC 2.5.1.10). Catalysed by farnesyl diphosphate synthase: BTO02_20230.
3) trans,trans-Farnesyl diphosphate + Isopentenyl diphosphate <=> Geranylgeranyl diphosphate. Reaction R02061.

Reaction sequence 94 (genes listed for only part of it):
1) D-Galactose <=> alpha-D-Galactose (R10619, EC 5.1.3.3). Catalysed by aldose 1-epimerase: BTO02_16750, BTO02_17985, BTO02_22980.
2) alpha-D-Galactose <=> alpha-D-Galactose 1-phosphate. Reaction R01092.
3) alpha-D-Galactose 1-phosphate + UDP-glucose <=> UDP-alpha-D-galactose + D-Glucose 1-phosphate. Reaction R00955.
4) UDP-alpha-D-galactose <=> UDP-glucose. UDP-glucose <=> UDP-alpha-D-galactose (R00291, EC 5.1.3.2). Catalysed by UDP-glucose 4-epimerase: BTO02_07210.

Reaction sequence 95:
1) Starch <=> D-Glucose 1-phosphate. Starch + Orthophosphate <=> Amylose + D-Glucose 1-phosphate (R02111, EC 2.4.1.1). Catalysed by glycogen phosphorylase: BTO02_25900, BTO02_32680; 4-alpha-glucanotransferase: BTO02_20415.
2) D-Glucose 1-phosphate <=> D-Glucose 6-phosphate (R08639, EC 5.4.2.2). Catalysed by phosphomannomutase / phosphoglucomutase: BTO02_07230.

Reaction sequence 96 (genes listed for only part of it):
1) Sedoheptulose 7-phosphate <=> D-glycero-alpha-D-manno-Heptose 7-phosphate (R09769, EC 5.3.1.28). Catalysed by D-sedoheptulose 7-phosphate isomerase: BTO02_01595.
2) D-glycero-alpha-D-manno-Heptose 7-phosphate <=> D-glycero-alpha-D-manno-Heptose 1,7-bisphosphate. Reaction R09770.
3) D-glycero-alpha-D-manno-Heptose 1,7-bisphosphate <=> D-glycero-alpha-D-manno-Heptose 1-phosphate. D-glycero-alpha-D-manno-Heptose 1,7-bisphosphate + H2O <=> D-glycero-alpha-D-manno-Heptose 1-phosphate + Orthophosphate (R09771, EC 3.1.3.83). Catalysed by D-glycero-D-manno-heptose 1,7-bisphosphate phosphatase: BTO02_03130, BTO02_29555.
4) D-glycero-alpha-D-manno-Heptose 1-phosphate <=> GDP-D-glycero-alpha-D-manno-heptose. Reaction R09772.

Reaction sequence 97 (genes listed for only part of it):
1) UDP-glucose <=> UDP-glucuronate. UDP-glucose + H2O + 2 NAD+ <=> UDP-glucuronate + 2 NADH + 2 H+ (R00286, EC 1.1.1.22). Catalysed by UDPglucose 6-dehydrogenase: BTO02_11985, BTO02_15660.
2) UDP-glucuronate <=> UDP-D-xylose. UDP-glucuronate <=> UDP-D-xylose + CO2 (R01384, EC 4.1.1.35). Catalysed by UDP-glucuronate decarboxylase: BTO02_29585.
3) UDP-D-xylose <=> UDP-L-arabinose. Reaction R01473.

Reaction sequence 98 (genes listed for only part of it):
1) S,S-Dimethyl-beta-propiothetin <=> 3-(Methylthio)propanoate. Reaction R10333.
2) 3-(Methylthio)propanoate <=> 3-(Methylthio)propanoyl-CoA. ATP + 3-(Methylthio)propanoate + CoA <=> AMP + Diphosphate + 3-(Methylthio)propanoyl-CoA (R10820, EC 6.2.1.44). Catalysed by 3-(methylthio)propionyl---CoA ligase: BTO02_27080.
3) 3-(Methylthio)propanoyl-CoA <=> 3-(Methylthio)acryloyl-CoA. 3-(Methylthio)propanoyl-CoA + Acceptor <=> 3-(Methylthio)acryloyl-CoA + Reduced acceptor (R11130, EC 1.3.99.41). Catalysed by 3-(methylsulfanyl)propanoyl-CoA dehydrogenase: BTO02_03030, BTO02_15605.
4) 3-(Methylthio)acryloyl-CoA <=> Methanethiol + Acetaldehyde. Reaction R10936.

Further reactions:
- 3-Oxopropanoate <=> 3-Hydroxypropanoate. 3-Hydroxypropanoate + NADP+ <=> 3-Oxopropanoate + NADPH + H+ (R09289, EC 1.1.1.-). Catalysed by 3-hydroxy acid dehydrogenase / malonic semialdehyde reductase: BTO02_17095.
- 3-Hydroxypropionyl-CoA <=> Propenoyl-CoA. 3-Hydroxypropionyl-CoA <=> Propenoyl-CoA + H2O (R03045, EC 4.2.1.17). Catalysed by enoyl-CoA hydratase: BTO02_18420.
- (R)-Methylmalonyl-CoA <=> Succinyl-CoA (R00833, EC 5.4.99.2). Catalysed by methylmalonyl-CoA mutase: BTO02_28940.
- 3-Methylfumaryl-CoA <=> (3S)-Citramalyl-CoA. 3-Methylfumaryl-CoA + H2O <=> (3S)-Citramalyl-CoA (R09282, EC 4.2.1.153). Catalysed by 3-methylfumaryl-CoA hydratase: BTO02_26490.
- trans,trans-Farnesyl diphosphate <=> Presqualene diphosphate. 2 trans,trans-Farnesyl diphosphate <=> Diphosphate + Presqualene diphosphate (R00702, EC 2.5.1.21). Catalysed by farnesyl-diphosphate farnesyltransferase: BTO02_31230.
- Presqualene diphosphate <=> Squalene. Presqualene diphosphate + NADPH + H+ <=> Diphosphate + Squalene + NADP+ (R02872, EC 2.5.1.21). Catalysed by farnesyl-diphosphate farnesyltransferase: BTO02_31230.
- 2-Hydroxymuconate <=> gamma-Oxalocrotonate (R03966, EC 5.3.2.6). Catalysed by 4-oxalocrotonate tautomerase: BTO02_06480, BTO02_11180, BTO02_26095, BTO02_28070.
- 2-Hydroxy-5-methyl-cis,cis-muconate <=> 2-Oxo-5-methyl-cis-muconate (R05389, EC 5.3.2.6). Catalysed by 4-oxalocrotonate tautomerase: BTO02_06480, BTO02_11180, BTO02_26095, BTO02_28070.
- 3-Oxo-OPC8-CoA <=> OPC6-CoA. OPC6-CoA + Acetyl-CoA <=> CoA + 3-Oxo-OPC8-CoA (R07891, EC 2.3.1.16). Catalysed by acetyl-CoA acyltransferase: BTO02_03040.
- 3-Oxo-OPC6-CoA <=> OPC4-CoA. OPC4-CoA + Acetyl-CoA <=> CoA + 3-Oxo-OPC6-CoA (R07895, EC 2.3.1.16). Catalysed by acetyl-CoA acyltransferase: BTO02_03040.
- 3-Oxo-OPC4-CoA <=> (+)-7-Isojasmonic acid CoA. (+)-7-Isojasmonic acid CoA + Acetyl-CoA <=> CoA + 3-Oxo-OPC4-CoA (R07899, EC 2.3.1.16). Catalysed by acetyl-CoA acyltransferase: BTO02_03040.
- Acetoacetyl-CoA <=> (R)-3-Hydroxybutanoyl-CoA. (R)-3-Hydroxybutanoyl-CoA + NADP+ <=> Acetoacetyl-CoA + NADPH + H+ (R01977, EC 1.1.1.36). Catalysed by acetoacetyl-CoA reductase: BTO02_12490, BTO02_28770.
- (R)-3-Hydroxybutanoyl-CoA <=> Crotonoyl-CoA. (R)-3-Hydroxybutanoyl-CoA <=> Crotonoyl-CoA + H2O (R03027, EC 4.2.1.55). Catalysed by 3-hydroxybutyryl-CoA dehydratase: BTO02_25460.
- Crotonoyl-CoA <=> (2S)-Ethylmalonyl-CoA. (2S)-Ethylmalonyl-CoA + NADP+ <=> Crotonoyl-CoA + CO2 + NADPH + H+ (R09291, EC 1.3.1.85). Catalysed by crotonyl-CoA carboxylase/reductase: BTO02_25445.
- 2-Oxoglutarate <=> L-Glutamate. L-Glutamate + NADP+ + H2O <=> 2-Oxoglutarate + Ammonia + NADPH + H+ (R00248, EC 1.4.1.13, 1.4.1.3). Catalysed by glutamate dehydrogenase (NAD(P)+): BTO02_17815; glutamate synthase (NADPH) large chain: BTO02_18885; glutamate synthase (NADPH) small chain: gltD (BTO02_18880).
- Geranylgeranyl diphosphate <=> Prephytoene diphosphate. 2 Geranylgeranyl diphosphate <=> Diphosphate + Prephytoene diphosphate (R02065, EC 2.5.1.32). Catalysed by 15-cis-phytoene synthase: BTO02_12300.
- Prephytoene diphosphate <=> 15-cis-Phytoene. Prephytoene diphosphate <=> Diphosphate + 15-cis-Phytoene (R04218, EC 2.5.1.32). Catalysed by 15-cis-phytoene synthase: BTO02_12300.
- trans-Anhydromevalonate 5-phosphate <=> Isopentenyl phosphate. trans-Anhydromevalonate 5-phosphate <=> Isopentenyl phosphate + CO2 (R12895, EC 4.1.1.126). Catalysed by flavin prenyltransferase: BTO02_04565, BTO02_18600, BTO02_21025, BTO02_23390, BTO02_30400.
- 5-Oxopentanoate <=> Glutarate. 5-Oxopentanoate + NAD+ + H2O <=> Glutarate + NADH + H+ (R02401, EC 1.2.1.20). Catalysed by succinate-semialdehyde dehydrogenase / glutarate-semialdehyde dehydrogenase: gabD, BTO02_11480, BTO02_25070.
- Glutaryl-CoA <=> Crotonoyl-CoA. Glutaryl-CoA + Electron-transferring flavoprotein <=> Crotonoyl-CoA + Reduced electron-transferring flavoprotein + CO2 (R02488, EC 1.3.8.6). Catalysed by glutaryl-CoA dehydrogenase: BTO02_17030.
- Isochorismate <=> 2-Succinyl-5-enolpyruvyl-6-hydroxy-3-cyclohexene-1-carboxylate. Isochorismate + 2-Oxoglutarate <=> 2-Succinyl-5-enolpyruvyl-6-hydroxy-3-cyclohexene-1-carboxylate + CO2 (R08165, EC 2.2.1.9). Catalysed by 2-succinyl-5-enolpyruvyl-6-hydroxy-3-cyclohexene-1-carboxylate synthase: BTO02_22740.
- L-Lysine <=> D-Lysine (R00460, EC 5.1.1.10). Catalysed by amino-acid racemase: BTO02_08965.
- D-Lysine <=> 6-Amino-2-oxohexanoate (R13034). Catalysed by D-lysine oxidase: BTO02_31705.
- Delta1-Piperideine-2-carboxylate <=> L-Pipecolate. L-Pipecolate + NADP+ <=> Delta1-Piperideine-2-carboxylate + NADPH + H+ (R02203, EC 1.5.1.1). Catalysed by 1-piperideine-2-carboxylate/1-pyrroline-2-carboxylate reductase [NAD(P)H]: BTO02_28190.
- D-Glycerate <=> 2-Phospho-D-glycerate. D-Glycerate + ATP <=> 2-Phospho-D-glycerate + ADP (R08572, EC 2.7.1.165). Catalysed by glycerate 2-kinase: BTO02_12275.
- D-Ribulose 1-phosphate <=> Glycerone phosphate. D-Ribulose 1-phosphate <=> Glycerone phosphate + Glycolaldehyde (R12696, EC 4.1.2.17). Catalysed by L-fuculose-phosphate aldolase: BTO02_07775, BTO02_13915, BTO02_29710.
- Demethylmenaquinol <=> Menaquinol. Demethylmenaquinol + S-Adenosyl-L-methionine <=> Menaquinol + S-Adenosyl-L-homocysteine (R09736, EC 2.1.1.163). Catalysed by demethylmenaquinone methyltransferase / 2-methoxy-6-polyprenyl-1,4-benzoquinol methylase: BTO02_02980.
- Xylitol <=> D-Xylulose. Xylitol + NAD+ <=> D-Xylulose + NADH + H+ (R01896, EC 1.1.1.14, 1.1.1.9). Catalysed by L-iditol 2-dehydrogenase: BTO02_05825; D-xylulose reductase: BTO02_06610.
- D-Xylulose <=> D-Xylulose 5-phosphate. ATP + D-Xylulose <=> ADP + D-Xylulose 5-phosphate (R01639, EC 2.7.1.17). Catalysed by xylulokinase: BTO02_03730.
- trans-Cinnamate <=> cis-3-(3-Carboxyethenyl)-3,5-cyclohexadiene-1,2-diol. trans-Cinnamate + Oxygen + NADH + H+ <=> cis-3-(3-Carboxyethenyl)-3,5-cyclohexadiene-1,2-diol + NAD+ (R06783, EC 1.14.12.19). Catalysed by 3-phenylpropionate/trans-cinnamate dioxygenase ferredoxin reductase component: BTO02_26020.
- Coproporphyrin III <=> Fe-coproporphyrin III. Fe-coproporphyrin III + 2 H+ <=> Coproporphyrin III + Fe2+ (R11329, EC 4.99.1.9). Catalysed by protoporphyrin/coproporphyrin ferrochelatase: BTO02_17480.
- L-Galactose <=> L-Galactono-1,4-lactone. L-Galactose + NAD+ <=> L-Galactono-1,4-lactone + NADH + H+ (R07675, EC 1.1.1.122). Catalysed by D-threo-aldose 1-dehydrogenase: BTO02_01100, BTO02_05520, BTO02_20900, BTO02_22970.
- Pyruvate <=> L-Alanine. L-Alanine + 2-Oxoglutarate <=> Pyruvate + L-Glutamate (R00258, EC 2.6.1.2). Catalysed by alanine-synthesizing transaminase: BTO02_12710.
- CO2 <=> Formylmethanofuran. Formylmethanofuran + 2 Oxidized ferredoxin + H2O <=> Methanofuran + 2 Reduced ferredoxin + CO2 + 2 H+ (R03015, EC 1.2.7.12). Catalysed by formylmethanofuran dehydrogenase subunit A: BTO02_23525; formylmethanofuran dehydrogenase subunit B: BTO02_23530; formylmethanofuran dehydrogenase subunit C: BTO02_23515.
- Formylmethanofuran <=> 5-Formyl-5,6,7,8-tetrahydromethanopterin. Formylmethanofuran + 5,6,7,8-Tetrahydromethanopterin <=> Methanofuran + 5-Formyl-5,6,7,8-tetrahydromethanopterin (R03390, EC 2.3.1.101). Catalysed by formylmethanofuran--tetrahydromethanopterin N-formyltransferase: BTO02_23520.
- 5-Formyl-5,6,7,8-tetrahydromethanopterin <=> 5,10-Methenyltetrahydromethanopterin. 5,10-Methenyltetrahydromethanopterin + H2O <=> 5-Formyl-5,6,7,8-tetrahydromethanopterin + H+ (R03464, EC 3.5.4.27). Catalysed by methenyltetrahydromethanopterin cyclohydrolase: BTO02_24125.
- N-Acetyl-L-citrulline <=> L-Citrulline. N-Acetyl-L-citrulline + H2O <=> Acetate + L-Citrulline (R09107, EC 3.5.1.16). Catalysed by acetylornithine deacetylase: BTO02_12360, BTO02_21745.
- Anthraniloyl-CoA <=> 2-Methylquinolin-4-ol. Anthraniloyl-CoA + 2 Malonyl-CoA <=> 2-Methylquinolin-4-ol + 3 CO2 + 3 CoA (R12049, EC 2.3.1.-). Catalysed by acyl carrier protein: BTO02_15945.
- Indoleglycerol phosphate <=> Indole. Indoleglycerol phosphate <=> Indole + D-Glyceraldehyde 3-phosphate (R02340, EC 4.2.1.20). Catalysed by tryptophan synthase alpha chain: BTO02_20480; tryptophan synthase beta chain: BTO02_20490.
- Acetate <=> Acetyl-CoA. ATP + Acetate + CoA <=> AMP + Diphosphate + Acetyl-CoA (R00235, EC 6.2.1.1). Catalysed by acetyl-CoA synthetase: BTO02_14005, BTO02_19585, BTO02_31640.
- L-Gulonate <=> L-Gulono-1,4-lactone. L-Gulono-1,4-lactone + H2O <=> L-Gulonate (R02933, EC 3.1.1.17). Catalysed by gluconolactonase: BTO02_11770, BTO02_23145, BTO02_25620, BTO02_32660.
- 2-Amino-3-carboxymuconate semialdehyde <=> 2-Aminomuconate semialdehyde. 2-Amino-3-carboxymuconate semialdehyde <=> 2-Aminomuconate semialdehyde + CO2 (R04323, EC 4.1.1.45). Catalysed by aminocarboxymuconate-semialdehyde decarboxylase: BTO02_29310.
- 5,10-Methylenetetrahydrofolate <=> 5-Methyltetrahydrofolate. 5-Methyltetrahydrofolate + NAD+ <=> 5,10-Methylenetetrahydrofolate + NADH + H+ (R07168, EC 1.5.1.54). Catalysed by methylenetetrahydrofolate reductase (NADH): BTO02_19745.
- Phosphoenolpyruvate <=> 3-Phosphonopyruvate (R00661, EC 5.4.2.9). Catalysed by phosphoenolpyruvate phosphomutase: BTO02_27435.
- 3-Phosphonopyruvate <=> Phosphonoacetaldehyde. 3-Phosphonopyruvate <=> Phosphonoacetaldehyde + CO2 (R04053, EC 4.1.1.82). Catalysed by phosphonopyruvate decarboxylase: BTO02_27440.
- Thiamin monophosphate <=> Thiamine. Thiamin monophosphate + H2O <=> Thiamine + Orthophosphate (R02135, EC 3.1.3.100). Catalysed by ribosome biogenesis GTPase / thiamine phosphate phosphatase: BTO02_15545.
- 2-trans,6-trans-Farnesal <=> Farnesoic acid. 2-trans,6-trans-Farnesal + NAD+ + H2O <=> Farnesoic acid + NADH + H+ (R08146, EC 1.2.1.3). Catalysed by aldehyde dehydrogenase (NAD+): BTO02_05855, BTO02_06860, BTO02_07740, BTO02_07880, BTO02_10215, BTO02_10260, BTO02_10455, BTO02_17310, BTO02_21265, BTO02_27055, BTO02_32265.
- 3-Ureidopropionate <=> beta-Alanine. 3-Ureidopropionate + H2O <=> beta-Alanine + CO2 + Ammonia (R00905, EC 3.5.1.6). Catalysed by beta-ureidopropionase / N-carbamoyl-L-amino-acid hydrolase: BTO02_16500, BTO02_26790.
- (R)-3-Ureidoisobutyrate <=> (R)-3-Amino-2-methylpropanoate. (R)-3-Ureidoisobutyrate + H2O <=> (R)-3-Amino-2-methylpropanoate + CO2 + Ammonia (R04666, EC 3.5.1.6). Catalysed by beta-ureidopropionase / N-carbamoyl-L-amino-acid hydrolase: BTO02_16500, BTO02_26790.
- UDP-L-Ara4FN <=> Undecaprenyl phosphate alpha-L-Ara4FN. UDP-L-Ara4FN + di-trans,poly-cis-Undecaprenyl phosphate <=> Undecaprenyl phosphate alpha-L-Ara4FN + UDP (R07661, EC 2.4.2.53). Catalysed by undecaprenyl-phosphate 4-deoxy-4-formamido-L-arabinose transferase: BTO02_12735.
- Nicotinate <=> 6-Hydroxynicotinate. Nicotinate + H2O + 2 Ferricytochrome <=> 6-Hydroxynicotinate + 2 Ferrocytochrome + 2 H+ (R09473, EC 1.17.2.1). Catalysed by nicotinate dehydrogenase subunit A: BTO02_16650, BTO02_29305; nicotinate dehydrogenase subunit B: BTO02_16645.
- Maleic acid <=> Fumarate (R01087, EC 5.2.1.1). Catalysed by maleate isomerase: BTO02_06295.
- L-Threonine <=> 2-Oxobutanoate. L-Threonine <=> 2-Oxobutanoate + Ammonia (R00996, EC 4.3.1.19). Catalysed by threonine dehydratase: BTO02_02960, BTO02_12365, BTO02_27245.
- S-Adenosyl-L-homocysteine <=> S-Ribosyl-L-homocysteine. S-Adenosyl-L-homocysteine + H2O <=> S-Ribosyl-L-homocysteine + Adenine (R00194, EC 3.2.2.9). Catalysed by adenosylhomocysteine nucleosidase: BTO02_14690.
- 7,8-Dihydroneopterin 3'-triphosphate <=> 6-Pyruvoyltetrahydropterin. 7,8-Dihydroneopterin 3'-triphosphate <=> 6-Pyruvoyltetrahydropterin + Triphosphate (R04286, EC 4.2.3.12). Catalysed by 6-pyruvoyltetrahydropterin/6-carboxytetrahydropterin synthase: BTO02_01210, BTO02_22955.
- L-Serine <=> O-Acetyl-L-serine. L-Serine + Acetyl-CoA <=> O-Acetyl-L-serine + CoA (R00586, EC 2.3.1.30). Catalysed by serine O-acetyltransferase: BTO02_09395, BTO02_23165, BTO02_30090.
- Ammonia <=> L-Glutamine. ATP + L-Glutamate + Ammonia <=> ADP + Orthophosphate + L-Glutamine (R00253, EC 6.3.1.2). Catalysed by glutamine synthetase: BTO02_08905, BTO02_29025, BTO02_32005.
- (2R)-3-Sulfolactate <=> 3-Sulfopyruvate. (2R)-3-Sulfolactate + NAD+ <=> 3-Sulfopyruvate + NADH + H+ (R07136, EC 1.1.1.37). Catalysed by malate dehydrogenase: BTO02_20635.
- Propanoyl-CoA <=> Propenoyl-CoA. Electron-transferring flavoprotein + Propanoyl-CoA <=> Reduced electron-transferring flavoprotein + Propenoyl-CoA (R04432, EC 1.3.8.1). Catalysed by butyryl-CoA dehydrogenase: BTO02_02000.
- 3-Oxopropanoate <=> Acetyl-CoA. 3-Oxopropanoate + CoA + NAD+ <=> Acetyl-CoA + CO2 + NADH + H+ (R00705, EC 1.2.1.18, 1.2.1.27). Catalysed by malonate-semialdehyde dehydrogenase (acetylating) / methylmalonate-semialdehyde dehydrogenase: BTO02_00590, BTO02_26080.
- 3-Oxopropanoate <=> Acetyl-CoA. 3-Oxopropanoate + CoA + NADP+ <=> Acetyl-CoA + CO2 + NADPH + H+ (R00706, EC 1.2.1.18). Catalysed by malonate-semialdehyde dehydrogenase (acetylating) / methylmalonate-semialdehyde dehydrogenase: BTO02_00590, BTO02_26080.
- L-Ribulose 5-phosphate <=> D-Xylulose 5-phosphate (R05850, EC 5.1.3.4). Catalysed by L-ribulose-5-phosphate 4-epimerase: araD (BTO02_25105).
- 3-Aminopropanal <=> beta-Alanine. 3-Aminopropanal + NAD+ + H2O <=> beta-Alanine + NADH + H+ (R00904, EC 1.2.1.3). Catalysed by aldehyde dehydrogenase (NAD+): BTO02_05855, BTO02_06860, BTO02_07740, BTO02_07880, BTO02_10215, BTO02_10260, BTO02_10455, BTO02_17310, BTO02_21265, BTO02_27055, BTO02_32265.
- 8-Amino-7-(carboxyamino)nonanoate <=> Dethiobiotin. 8-Amino-7-(carboxyamino)nonanoate + ATP <=> Dethiobiotin + ADP + Orthophosphate (R12934, EC 6.3.3.3). Catalysed by dethiobiotin synthetase: BTO02_01970.
- CDP-4-dehydro-6-deoxy-D-glucose <=> CDP-4-dehydro-3,6-dideoxy-D-glucose. CDP-4-dehydro-3,6-dideoxy-D-glucose + NAD+ + H2O <=> CDP-4-dehydro-6-deoxy-D-glucose + NADH + H+ (R03391, EC 1.17.1.1). Catalysed by CDP-4-dehydro-6-deoxyglucose reductase, E3: BTO02_04200.
- CDP-4-dehydro-6-deoxy-D-glucose <=> CDP-4-dehydro-3,6-dideoxy-D-glucose. CDP-4-dehydro-3,6-dideoxy-D-glucose + NADP+ + H2O <=> CDP-4-dehydro-6-deoxy-D-glucose + NADPH + H+ (R03392, EC 1.17.1.1). Catalysed by CDP-4-dehydro-6-deoxyglucose reductase, E3: BTO02_04200.
- L-Histidine <=> Hercynine. L-Histidine + 3 S-Adenosyl-L-methionine + H+ <=> Hercynine + 3 S-Adenosyl-L-homocysteine (R01169, EC 2.1.1.44). Catalysed by L-histidine Nalpha-methyltransferase: BTO02_22315.
- S-Adenosyl-L-homocysteine <=> L-Homocysteine. S-Adenosyl-L-homocysteine + H2O <=> Adenosine + L-Homocysteine (R00192, EC 3.13.2.1). Catalysed by adenosylhomocysteinase: BTO02_19755.
- 1D-myo-Inositol 3-phosphate <=> myo-Inositol. 1D-myo-Inositol 3-phosphate + H2O <=> myo-Inositol + Orthophosphate (R01187, EC 3.1.3.25). Catalysed by myo-inositol-1(or 4)-monophosphatase: BTO02_09385, BTO02_14770.
- N4-Acetylaminobutanal <=> 4-Acetamidobutanoate. N4-Acetylaminobutanal + NAD+ + H2O <=> 4-Acetamidobutanoate + NADH + H+ (R05050, EC 1.2.1.3). Catalysed by aldehyde dehydrogenase (NAD+): BTO02_05855, BTO02_06860, BTO02_07740, BTO02_07880, BTO02_10215, BTO02_10260, BTO02_10455, BTO02_17310, BTO02_21265, BTO02_27055, BTO02_32265.
- (S)-Malate <=> Pyruvate + CO2. (S)-Malate + NADP+ <=> Pyruvate + CO2 + NADPH + H+ (R00216, EC 1.1.1.40). Catalysed by malate dehydrogenase (oxaloacetate-decarboxylating)(NADP+): BTO02_05550, BTO02_17955, BTO02_19345, BTO02_22555.
- Sulfate <=> Adenylyl sulfate. ATP + Sulfate <=> Diphosphate + Adenylyl sulfate (R00529, EC 2.7.7.4). Catalysed by sulfate adenylyltransferase subunit 1: BTO02_07455; sulfate adenylyltransferase subunit 2: BTO02_07450.
- 3'-Phosphoadenylyl sulfate <=> Sulfite. Thioredoxin + 3'-Phosphoadenylyl sulfate <=> Thioredoxin disulfide + Sulfite + Adenosine 3',5'-bisphosphate (R02021, EC 1.8.4.8). Catalysed by phosphoadenosine phosphosulfate reductase: BTO02_07445.
- Sulfite <=> Hydrogen sulfide. Hydrogen sulfide + 3 NADP+ + 3 H2O <=> Sulfite + 3 NADPH + 3 H+ (R00858, EC 1.8.1.2). Catalysed by sulfite reductase (NADPH) hemoprotein beta-component: BTO02_07435.

Name of this pathway: Metabolic pathways - Paraburkholderia sp. SOS3
KEGG pathway para01100
